Purine catabolism in Lactobacillus rhamnosus ATCC 21052
Subsystem of AGORA2 Lactobacillus rhamnosus ATCC 21052, a genome-scale metabolic model of Lactobacillus rhamnosus ATCC 21052, version 2.01. It holds 15 reactions and 17 genes.
Reactions are grouped by the subsystem they have in other AGORA2 strains.

reaction | equation | compartment | EC | gene rule | PMID
5aizc decarboxylase | 5-amino-1-(5-phospho-D-ribosyl)imidazole-4-carboxylate + H+ -> 5-amino-1-(5-phospho-D-ribosyl)imidazole + CO2 | cytoplasm | 4.1.1.21 | ((HMPREF0541_RS07625 or HMPREF0541_RS07295) and HMPREF0541_RS07300) or HMPREF0541_RS07295 or HMPREF0541_RS07625 or HMPREF0541_RS07300 | -
5-Hydroxyisourate amidohydrolase | 5-Hydroxyisourate + H2O <-> 5-Hydroxy-2-oxo-4-ureido-2,5-dihydro-1H-imidazole-5-carboxylate + H+ | cytoplasm | - | WP_005712217.1 or WP_005710474.1 or HMPREF0541_RS10140 | -
Adenosine Deaminase | Adenosine + H2O + H+ -> Inosine + Ammonium | cytoplasm | 3.5.4.4 | HMPREF0541_RS01385 or WP_005684668.1 | -
Purine-Nucleoside Phosphorylase (Inosine) | Inosine + phosphate <-> Hypoxanthine + alpha-D-Ribose 1-phosphate | cytoplasm | 2.4.2.1, 2.4.2.15 | HMPREF0541_RS11260 or WP_005714407.1 | -
Purine-Nucleoside Phosphorylase (Deoxyinosine) | Deoxyinosine + phosphate <-> 2-Deoxy-D-ribose 1-phosphate + Hypoxanthine | cytoplasm | 2.4.2.1, 2.4.2.4 | HMPREF0541_RS11260 or WP_005714407.1 | -
Purine-Nucleoside Phosphorylase (Deoxyadenosine) | 2-deoxyadenosine + phosphate <-> 2-Deoxy-D-ribose 1-phosphate + Adenine | cytoplasm | 2.4.2.1 | HMPREF0541_RS11260 or WP_005714407.1 | -
Purine-Nucleoside Phosphorylase (Deoxyguanosine) | Deoxyguanosine + phosphate <-> 2-Deoxy-D-ribose 1-phosphate + Guanine | cytoplasm | 2.4.2.1, 2.4.2.4 | HMPREF0541_RS11260 or WP_005714407.1 | -
Guanine Deaminase | Guanine + H2O + H+ -> Ammonium + Xanthine | cytoplasm | 3.5.4.3 | WP_005684668.1 or HMPREF0541_RS01385 | -
Xanthine hydrolysis | H2O + Xanthine <-> 5-Ureido-4-imidazole carboxylate + H+ | cytoplasm | - | HMPREF0541_RS03910 | -
xanthine phosphoribosyltransferase | 5-Phospho-alpha-D-ribose 1-diphosphate + Xanthine -> Diphosphate + Xanthosine 5-phosphate | cytoplasm | 2.4.2.22, 2.4.2.8 | HMPREF0541_RS08465 or HMPREF0541_RS07635 or WP_005685816.1 | -
Purine-Nucleoside Phosphorylase (Guanosine) | Guanosine + phosphate <-> Guanine + alpha-D-Ribose 1-phosphate | cytoplasm | 2.4.2.1, 2.4.2.15 | HMPREF0541_RS11260 or WP_005714407.1 | -
Purine nucleoside:orthophosphate ribosyltransferase | Nebularine + phosphate <-> Purine + alpha-D-Ribose 1-phosphate | cytoplasm | - | WP_005714407.1 | -
Urate-3-ribonucleoside:orthophosphate D-ribosyltransferase | phosphate + Urate-3-ribonucleoside <-> alpha-D-Ribose 1-phosphate + Urate | cytoplasm | - | HMPREF0541_RS01390 or WP_005684669.1 | -
adenosine hydrolase | Adenosine + H2O -> Adenine + D-ribose | cytoplasm | 3.2.2.8 | HMPREF0541_RS10900 | -
N-Formiminoglycine hydroxylase | N-Formimidoylglycine <-> 4-Imidazolone + H2O + H+ | cytoplasm | - | HMPREF0541_RS03910 | -